# Two-component system - Pseudomonas protegens Cab57
KEGG pathway ppro02020
Organism: Pseudomonas protegens Cab57 (Prokaryotes > Bacteria > other Gammaproteobacteria > Pseudomonas)
The steps and any description are KEGG's general ones. This genome's genes are matched to them by orthology.
Class: Environmental Information Processing > Signal transduction

Two-component signal transduction systems enable bacteria to sense, respond, and adapt to changes in their environment or in their intracellular state. Each two-component system consists of a sensor protein-histidine kinase (HK) and a response regulator (RR). In the prototypical two-component pathway, the sensor HK phosphorylates its own conserved His residue in response to a signal(s) in the environment. Subsequently, the phosphoryl group of HK is transferred onto a specific Asp residue on the RR. The activated RR can then effect changes in cellular physiology, often by regulating gene expression. Two-component pathways thus often enable cells to sense and respond to stimuli by inducing changes in transcription.

Interactions and regulation (reference wiring, genes placed by orthology):
* Orthophosphate is linked to PPC_6062 [phoR] (relation type not given).
* PPC_6062 [phoR] activates PPC_6061 [phoB] by phosphorylation.
* Magnesium cation is linked to PPC_4578 [phoQ] (relation type not given).
* PPC_4578 [phoQ] activates phoP by phosphorylation.
* phoP induces expression of PPC_1910 [pagO] and PPC_0332 [phoN]/PPC_1035 [phoN]/PPC_4995 [phoN].
* Polymyxin B is linked to PPC_4578 [phoQ] (relation type not given).
* Potassium cation is linked to PPC_0290 [envZ] (relation type not given).
* PPC_0290 [envZ] activates ompR by phosphorylation.
* PPC_4583 [rstB] activates PPC_4584 [rstA] by phosphorylation.
* creC activates creB by phosphorylation.
* PPC_1645 [cpxR] induces expression of PPC_1504 [degP].
* D-Glucose is linked to PPC_4019 [rcsC] group (PPC_4019 [rcsC], PPC_3219 [rcsC], PPC_3221 [rcsC], PPC_3775 [rcsC], PPC_3777 [rcsC]) (relation type not given).
* psoR activates gacA/pedR2.
* rsmE/rsmA induces expression of gacS.
* gacS activates gacA/pedR2 by phosphorylation.
* Copper is linked to copS group (copS, PPC_3177 [cusS], PPC_5049 [cusS], PPC_0209 [cusS]) (relation type not given).
* copS group activates PPC_3176 [cusR] group (PPC_3176 [cusR], PPC_5048 [cusR], PPC_0208 [cusR], PPC_2037 [cusR], PPC_5201 [cusR]) by phosphorylation.
* PPC_1142 [evgS]/PPC_2985 [evgS]/PPC_4338 [evgS] activates PPC_4337 [evgA] group (PPC_4337 [evgA], PPC_4861 [evgA], PPC_2986 [evgA], PPC_4384 [evgA]) by phosphorylation.
* L-Noradrenaline/L-Adrenaline activates PPC_4277 [qseC].
* PPC_4277 [qseC] activates PPC_4278 [qseB] by phosphorylation.
* PPC_4278 [qseB] induces expression of PPC_1683 [fliC], fliA and motC/PPC_0570 [motA].
* Potassium cation activates kdpD_2/PPC_4396 [kdpD].
* kdpD_2/PPC_4396 [kdpD] activates PPC_4672 [kdpE]/PPC_4395 [kdpE] by phosphorylation.
* PPC_4672 [kdpE]/PPC_4395 [kdpE] induces expression of kdpA_2/kdpA_1, PPC_4674 [kdpB]/PPC_4398 [kdpB] and kdpC_2/kdpC_1.
* PPC_1495 [tctE] activates PPC_1494 [tctD] by phosphorylation.
* PPC_1494 [tctD] induces expression of PPC_1490 [tctA], PPC_1491 [tctB] and PPC_1492 [tctC].
* PPC_0701 [pprA] activates PPC_0704 [pprB] by phosphorylation.
* PPC_0704 [pprB] induces expression of cupB3 group (cupB3, PPC_4048 [cupE], PPC_4051 [cupE], PPC_4054 [cupE], PPC_4053 [cupE], PPC_4052 [cupE], PPC_4050 [fimC], PPC_4023 [fimD], PPC_4049 [fimD]), PPC_0713 [flp] and cpaB group (cpaB, PPC_0711 [cpaC], PPC_0710 [cpaE], PPC_0709 [cpaF], PPC_0708 [tadB], PPC_0707 [tadC], PPC_0706 [tadD], PPC_0700 [tadG]).
* Nitrogen is linked to PPC_0391 [glnL] (relation type not given).
* PPC_0391 [glnL] activates glnG by phosphorylation.
* glnG induces expression of glnA_2 group (glnA_2, glnA_1, PPC_5875 [glnA], PPC_5877 [glnA], PPC_4597 [glnA], PPC_2983 [glnA], PPC_2515 [glnA], PPC_2385 [glnA]).
* Succinate/(S)-Malate/L-Aspartate is linked to PPC_4810 [dctB]/PPC_0314 [dctB] (relation type not given).
* PPC_4810 [dctB]/PPC_0314 [dctB] activates PPC_4811 [dctD]/PPC_0313 [dctD] by phosphorylation.
* PPC_4811 [dctD]/PPC_0313 [dctD] induces expression of PPC_4576 [dctA]/PPC_5322 [dctA]/PPC_2540 [dctA].
* PPC_0095 [kinB] activates algB by phosphorylation.
* algB induces expression of PPC_1062 [algD].
* The complex of PPC_5283 [pilR] + PPC_0950 [rpoN] induces expression of pilA.
* L-Noradrenaline/L-Adrenaline is linked to PPC_4277 [qseC] (relation type not given).
* The complex of PPC_5771 [pilJ] + PPC_5770 [chpA] + PPC_5772 [pilI] activates PPC_5774 [pilG] and PPC_5773 [pilH] by phosphorylation.
* The complex of cheA + aer_1 group (aer_1, aer_3, pctC, bdlA, PPC_5044 [aer], PPC_5980 [mcp], PPC_5894 [mcp], PPC_2442 [mcp], PPC_2644 [mcp], PPC_4692 [mcp], PPC_4732 [mcp], PPC_5108 [mcp], PPC_5192 [mcp], PPC_5193 [mcp], PPC_5359 [mcp], PPC_2927 [mcp], PPC_3143 [mcp], PPC_3379 [mcp], PPC_0503 [mcp], PPC_0504 [mcp], PPC_0507 [mcp], PPC_0791 [mcp], PPC_0130 [mcp], PPC_0432 [mcp], PPC_0722 [mcp], PPC_0889 [mcp], PPC_1811 [mcp], PPC_1583 [mcp], PPC_1789 [mcp], PPC_4106 [mcp], PPC_4108 [mcp], PPC_2206 [mcp], PPC_2371 [mcp], PPC_2581 [mcp], PPC_4648 [mcp], PPC_4792 [mcp]) + PPC_1729 [cheW]/PPC_1730 [cheW] activates PPC_1722 [cheY], cheB/PPC_3272 [cheB] and PPC_5040 [cheV]/PPC_4591 [cheV]/PPC_4300 [cheV] by phosphorylation.
* cheB/PPC_3272 [cheB] inhibits aer_1 group by demethylation.
* PPC_3273 [cheR]/PPC_4590 [cheR] activates aer_1 group by methylation.
* Colistin (INN)/Polymyxin B (INN) is linked to PPC_2687 [parS] (relation type not given).
* PPC_2687 [parS] activates PPC_2686 [parR] by phosphorylation.
* PPC_2686 [parR] represses expression of oprD/PPC_4994 [oprD].
* The complex of PPC_1166 [wspA] + PPC_1167 [wspB]/PPC_1169 [wspD] + PPC_1170 [wspE] activates PPC_1172 [wspR] and cheB by phosphorylation.
* cheB inhibits PPC_1166 [wspA] by demethylation.
* PPC_1172 [wspR] is linked to 3',5'-Cyclic diGMP (relation type not given).
* Fe-enterobactin is linked to pfeS/PPC_4558 [pfeS] (relation type not given).
* pfeS/PPC_4558 [pfeS] activates pfeR/PPC_4559 [pfeR] by phosphorylation.
* pfeR/PPC_4559 [pfeR] induces expression of PPC_2712 [fepA].
* PPC_1168 [wspC] activates PPC_1166 [wspA] by methylation.
* PPC_5955 [algR] induces expression of PPC_1062 [algD].
* PPC_1688 [flrA] induces expression of PPC_1689 [flrB].
* PPC_1689 [flrB] activates PPC_1690 [flrC] by phosphorylation.
* PPC_0950 [rpoN] induces expression of PPC_1689 [flrB].
* PPC_0950 [rpoN] induces expression of PPC_4884 [aauS].
* PPC_4884 [aauS] activates PPC_4885 [aauR] by phosphorylation.
* PPC_4885 [aauR] induces expression of ansB, gltL, gltK, PPC_4881 [gltJ] and PPC_4880 [gltI].
* L-Glutamate is linked to PPC_4884 [aauS] (relation type not given).
* PPC_0919 [regB] activates PPC_0920 [regA] by phosphorylation.
* PPC_0920 [regA] induces expression of PPC_0330 [CYC]/PPC_4829 [CYC], petA, petB, PPC_5077 [CYC1], ccoN2/ccoN_3/PPC_1974 [ccoN], ccoO_1/ccoO_2, ccoQ_1/ccoQ_2, ccoP_1/ccoP_2, cydA_2/cydA_1 and cydB_1/cydB2.
* fitF inhibits fitH by phosphorylation.
* fitH inhibits fitG.
* fitG induces expression of fitD, fitA, fitB, fitC and fitE/PPC_0551 [tolC]/PPC_2976 [tolC].
* PPC_4342 [sagS] activates PPC_1699 [hptB] by phosphorylation.
* PPC_1699 [hptB] activates PPC_1698 [hsbR] by phosphorylation.
* PPC_1698 [hsbR] inhibits PPC_1697 [hsbA] by phosphorylation.
* PPC_1697 [hsbA] inhibits PPC_4593 [flgM].
* PPC_4593 [flgM] inhibits fliA.
* PPC_1792 [two-component system, sensor histidine kinase] activates PPC_1699 [hptB] by phosphorylation.
* pedS1 activates PPC_1699 [hptB] by phosphorylation.

Genes:
* PPC_6062: sensory box sensor histidine kinase PhoR [K07636; EC 2.7.13.3]
* PPC_6061: phosphate regulon transcriptional regulatory protein PhoB [K07657]
* PPC_2359: hypothetical protein [K01113; EC 3.1.3.1]
* PPC_0896: twin-arginine translocation pathway signal [K01113; EC 3.1.3.1]
* pstS (PPC_6072): phosphate ABC transporter substrate-binding protein [K02040]
* PPC_4029: OmpA family protein [K02040]
* PPC_2805: hypothetical protein [K02040]
* PPC_4578: sensor histidine kinase [K07637; EC 2.7.13.3]
* phoP (PPC_4579): DNA-binding response regulator PhoP [K07660]
* PPC_1910: EamA-like transporter [K07790]
* PPC_0332: acid phosphatase [K09474; EC 3.1.3.2]
* PPC_1035: acid phosphatase [K09474; EC 3.1.3.2]
* PPC_4995: acid phosphatase [K09474; EC 3.1.3.2]
* PPC_0290: osmolarity sensor protein EnvZ [K07638; EC 2.7.13.3]
* ompR (PPC_0289): osmolarity response regulator [K07659]
* PPC_1645: DNA-binding response regulator [K07662]
* PPC_4583: sensor histidine kinase [K07639; EC 2.7.13.3]
* PPC_4584: DNA-binding response regulator RstA [K07661]
* PPC_1504: protease Do [K04771; EC 3.4.21.107]
* creC (PPC_5656): sensory histidine kinase CreC [K07641; EC 2.7.13.3]
* creB (PPC_5657): DNA-binding response regulator CreB [K07663]
* PPC_2890: multidrug RND efflux transporter, membrane fusion protein MdtA [K07799]
* mdtB (PPC_2891): multidrug RND efflux transporter permease MdtB [K07788]
* mdtC (PPC_2892): multidrug RND efflux transporter permease MdtC [K07789]
* arnB (PPC_3071): UDP-4-amino-4-deoxy-L-arabinose--oxoglutarate aminotransferase [K07806; EC 2.6.1.87]
* PPC_3177: heavy metal sensor histidine kinase [K07644; EC 2.7.13.3]
* PPC_5049: heavy metal sensor histidine kinase [K07644; EC 2.7.13.3]
* PPC_0209: heavy metal sensor histidine kinase [K07644; EC 2.7.13.3]
* copS (PPC_2036): copper sensor histidine kinase [K07644; EC 2.7.13.3]
* PPC_3176: two component heavy metal response transcriptional regulator [K07665]
* PPC_5048: DNA-binding heavy metal response regulator [K07665]
* PPC_0208: winged helix family two component heavy metal response transcriptional regulator [K07665]
* PPC_2037: two component heavy metal response transcriptional regulator [K07665]
* PPC_5201: two component heavy metal response transcriptional regulator [K07665]
* PPC_4277: integral membrane sensor signal transduction histidine kinase [K07645; EC 2.7.13.3]
* PPC_4278: DNA-binding response regulator [K07666]
* PPC_1683: flagellin [K02406]
* fliA (PPC_1721): flagellar biosynthesis sigma factor [K02405]
* PPC_0570: flagellar motor protein MotA [K02556]
* motC (PPC_1726): flagellar motor protein [K02556]
* kdpD_2 (PPC_4673): sensor histidine kinase KdpD [K07646; EC 2.7.13.3]
* PPC_4396: sensor protein KdpD [K07646; EC 2.7.13.3]
* PPC_4672: DNA-binding response regulator KdpE [K07667]
* PPC_4395: KDP operon transcriptional regulatory protein kdpE [K07667]
* kdpA_2 (PPC_4676): potassium-transporting ATPase subunit A [K01546]
* kdpA_1 (PPC_4399): potassium-transporting ATPase subunit A [K01546]
* PPC_4674: K+-transporting ATPase, B subunit [K01547; EC 7.2.2.6]
* PPC_4398: K+-transporting ATPase subunit B [K01547; EC 7.2.2.6]
* kdpC_2 (PPC_4675): K+-transporting ATPase subunit C [K01548]
* kdpC_1 (PPC_4397): potassium-transporting ATPase subunit C [K01548]
* PPC_1495: sensor histidine kinase TctE [K07649; EC 2.7.13.3]
* PPC_1494: DNA-binding response regulator TctD [K07774]
* PPC_1490: tricarboxylate transport protein TctA [K07793]
* PPC_1491: hypothetical protein [K07794]
* PPC_1492: tricarboxylate transport protein TctC [K07795]
* PPC_0072: cytochrome oxidase assembly protein [K02259; EC 1.17.99.9]
* dnaA (PPC_0001): chromosomal replication initiation protein [K02313]
* PPC_1306: transmembrane acid tolerance protein [K14205; EC 2.3.2.3]
* PPC_2687: sensor protein RstB [K18072; EC 2.7.13.3]
* PPC_2686: two component transcriptional regulator [K18073]
* oprD (PPC_4781): porin [K18093; EC 3.4.21.-]
* PPC_4994: OprD family outer membrane porin [K18093; EC 3.4.21.-]
* ddpX (PPC_4119): D-alanyl-D-alanine dipeptidase [K08641; EC 3.4.13.22]
* pfeS (PPC_2713): sensor protein PfeS [K19609; EC 2.7.13.3]
* PPC_4558: sensor histidine kinase [K19609; EC 2.7.13.3]
* PPC_4559: DNA-binding response regulator [K19610]
* pfeR (PPC_2714): transcriptional activator PfeR [K19610]
* PPC_2712: ferrienterobactin receptor [K19611]
* PPC_5955: alginate biosynthesis regulatory protein AlgR [K08083]
* PPC_1062: GDP-mannose 6-dehydrogenase [K00066; EC 1.1.1.132]
* PPC_3259: formate dehydrogenase subunit alpha [K08348; EC 1.17.5.3]
* pedS2 (PPC_2251): two-component sensor histidine kinase PedS2 [K07675; EC 2.7.13.3]
* PPC_4019: sensor histidine kinase/response regulator [K07677; EC 2.7.13.3]
* PPC_3219: sensor histidine kinase/response regulator [K07677; EC 2.7.13.3]
* PPC_3221: sensor histidine kinase/response regulator [K07677; EC 2.7.13.3]
* PPC_3775: sensor histidine kinase/response regulator [K07677; EC 2.7.13.3]
* PPC_3777: sensor histidine kinase/response regulator [K07677; EC 2.7.13.3]
* PPC_3222: LuxR family transcriptional regulator [K07687]
* PPC_1144: LuxR family DNA-binding response regulator [K07687]
* PPC_3778: LuxR family transcriptional regulator [K07687]
* PPC_2988: LuxR family transcriptional regulator [K07687]
* gacS (PPC_4560): sensor protein GacS [K07678; EC 2.7.13.3]
* gacA (PPC_3701): response regulator GacA [K07689]
* pedR2 (PPC_2252): two-component transcriptional regulator PedR2 [K07689]
* psoR (PPC_5276): LuxR family transcriptional regulator [K07782]
* rsmE (PPC_2108): carbon storage regulator [K03563]
* rsmA (PPC_4608): carbon storage regulator [K03563]
* PPC_1142: sensory box histidine kinase/response regulator [K07679; EC 2.7.13.3]
* PPC_2985: sensor histidine kinase/response regulator [K07679; EC 2.7.13.3]
* PPC_4338: sensor histidine kinase/response regulator [K07679; EC 2.7.13.3]
* PPC_4337: LuxR response regulator receiver [K07690]
* PPC_4861: LuxR response regulator receiver [K07690]
* PPC_2986: LuxR family transcriptional regulator [K07690]
* PPC_4384: LuxR family transcriptional regulator [K07690]
* ampC (PPC_4153): beta-lactamase [K01467; EC 3.5.2.6]
* PPC_0278: fatty acid desaturase [K10255; EC 1.14.19.23, 1.14.19.45]
* PPC_0701: sensory box histidine kinase [K27076; EC 2.7.13.3]
* PPC_0704: LuxR family DNA binding response regulator [K27077]
* PPC_4048: type I pilus protein CsuE [K27078]
* PPC_4051: type I pilus protein CsuB [K27078]
* PPC_4054: type I pilus protein CsuA/B [K27078]
* PPC_4053: type I pilus protein CsuA/B [K27078]
* PPC_4052: type I pilus protein CsuA/B [K27078]
* PPC_4050: type 1 pili usher pathway chaperone CsuC [K07346]
* PPC_4023: fimbrial usher protein [K07347]
* cupB3 (PPC_1517): outer membrane usher protein CupB3 [K07347]
* PPC_4049: type I pili usher protein CsuD [K07347]
* PPC_0713: Flp/Fap pilin component [K02651]
* cpaB (PPC_0712): Flp pilus assembly protein CpaB [K02279]
* PPC_0711: type II and III secretion system protein [K02280]
* PPC_0710: pilus assembly protein CpaE [K02282]
* PPC_0709: general secretion pathway/type 4 pilus assembly protein [K02283; EC 7.4.2.8]
* PPC_0708: type II secretion system protein F domain-containing protein [K12510]
* PPC_0707: type II secretion system, protein F domain [K12511]
* PPC_0706: TPR domain-containing protein [K27079]
* PPC_0700: membrane protein [K27080]
* glnD (PPC_1212): PII uridylyl-transferase [K00990; EC 2.7.7.59]
* PPC_0391: sensor histidine kinase [K07708; EC 2.7.13.3]
* glnG (PPC_0390): nitrogen regulation protein [K07712]
* PPC_5875: glutamate--ammonia ligase [K01915; EC 6.3.1.2]
* PPC_5877: glutamine synthetase [K01915; EC 6.3.1.2]
* PPC_4597: glutamine synthetase [K01915; EC 6.3.1.2]
* PPC_2983: glutamine synthetase [K01915; EC 6.3.1.2]
* glnA_2 (PPC_0399): glutamine synthetase [K01915; EC 6.3.1.2]
* glnA_1 (PPC_2285): glutamate--ammonia ligase [K01915; EC 6.3.1.2]
* PPC_2515: glutamine synthetase [K01915; EC 6.3.1.2]
* PPC_2385: glutamine synthetase [K01915; EC 6.3.1.2]
* PPC_5251: sigma-54 dependent DNA-binding response regulator [K07713]
* PPC_5210: short-chain fatty acid transporter [K02106]
* PPC_2364: acetyl-CoA acetyltransferase [K00626; EC 2.3.1.9]
* PPC_1531: acetyl-CoA acetyltransferase [K00626; EC 2.3.1.9]
* PPC_1883: acetyl-CoA acetyltransferase [K00626; EC 2.3.1.9]
* PPC_5260: acetyl-CoA acetyltransferase [K00626; EC 2.3.1.9]
* PPC_0721: acetyl-CoA acetyltransferase [K00626; EC 2.3.1.9]
* PPC_3625: thiolase [K00626; EC 2.3.1.9]
* PPC_3784: acetyl-CoA acetyltransferase [K00626; EC 2.3.1.9]
* PPC_2973: acetyl-CoA acetyltransferase [K00626; EC 2.3.1.9]
* PPC_3094: acetyl-CoA acetyltransferase [K00626; EC 2.3.1.9]
* PPC_4810: sensor histidine kinase [K10125; EC 2.7.13.3]
* PPC_0314: sensor histidine kinase [K10125; EC 2.7.13.3]
* PPC_4811: Fis family transcriptional regulator [K10126]
* PPC_0313: sigma-54 dependent DNA-binding response regulator [K10126]
* PPC_4576: C4-dicarboxylate transporter DctA [K11103]
* PPC_5322: C4-dicarboxylate transporter DctA [K11103]
* PPC_2540: aerobic C4-dicarboxylate transport protein [K11103]
* PPC_5283: type IV fimbriae expression regulatory protein pilR [K02667]
* PPC_0950: RNA polymerase factor sigma-54 [K03092]
* pilA (PPC_5264): type IV pilus protein PilA [K02650]
* PPC_0095: sensory box histidine kinase [K11383; EC 2.7.13.3]
* algB (PPC_0096): alginate biosynthesis transcriptional regulator AlgB [K11384]
* PPC_3273: chemotaxis protein methyltransferase CheR [K00575; EC 2.1.1.80]
* PPC_4590: chemotaxis protein methyltransferase CheR [K00575; EC 2.1.1.80]
* PPC_5980: histidine kinase, HAMP region: chemotaxis sensory transducer [K03406]
* PPC_5894: methyl-accepting chemotaxis protein [K03406]
* PPC_2442: histidine kinase, HAMP region: chemotaxis sensory transducer [K03406]
* PPC_2644: methyl-accepting chemotaxis protein [K03406]
* PPC_4692: methyl-accepting chemotaxis transducer/sensory box protein [K03406]
* PPC_4732: methyl-accepting chemotaxis protein [K03406]
* PPC_5108: methyl-accepting chemotaxis protein [K03406]
* PPC_5192: methyl-accepting chemotaxis transducer/sensory box protein [K03406]
* PPC_5193: methyl-accepting chemotaxis transducer/sensory box protein [K03406]
* PPC_5359: methyl-accepting chemotaxis protein [K03406]
* PPC_2927: methyl-accepting chemotaxis protein [K03406]
* PPC_3143: methyl-accepting chemotaxis protein [K03406]
* PPC_3379: histidine kinase, HAMP region: chemotaxis sensory transducer [K03406]
* PPC_0503: histidine kinase, HAMP region: chemotaxis sensory transducer [K03406]
* PPC_0504: histidine kinase, HAMP region: chemotaxis sensory transducer [K03406]
* PPC_0507: methyl-accepting chemotaxis protein [K03406]
* PPC_0791: methyl-accepting chemotaxis protein [K03406]
* PPC_0130: Cache sensor-containing chemotaxis sensory transducer [K03406]
* pctC (PPC_0408): chemotactic transducer [K03406]
* PPC_0432: methyl-accepting chemotaxis protein [K03406]
* PPC_0722: methyl-accepting chemotaxis protein [K03406]
* PPC_0889: methyl-accepting chemotaxis protein [K03406]
* PPC_1811: chemotaxis sensory transducer [K03406]
* PPC_1583: histidine kinase, HAMP region: chemotaxis sensory transducer [K03406]
* PPC_1789: histidine kinase, HAMP region: chemotaxis sensory transducer [K03406]
* PPC_4106: chemotaxis transducer [K03406]
* PPC_4108: methyl-accepting chemotaxis transducer [K03406]
* PPC_2206: methyl-accepting chemotaxis protein [K03406]
* PPC_2371: methyl-accepting chemotaxis protein [K03406]
* PPC_2581: histidine kinase, HAMP region: chemotaxis sensory transducer [K03406]
* bdlA (PPC_4637): biofilm dispersion protein BdlA [K03406]
* PPC_4648: methyl-accepting chemotaxis protein [K03406]
* PPC_4792: Cache sensor-containing chemotaxis sensory transducer [K03406]
* aer_1 (PPC_1954): aerotaxis receptor Aer [K03776]
* aer_1 (PPC_1980): aerotaxis receptor Aer [K03776]
* aer_3 (PPC_3343): aerotaxis receptor Aer [K03776]
* PPC_5044: methyl-accepting chemotaxis protein [K03776]
* PPC_1729: CheW domain-containing protein [K03408]
* PPC_1730: chemotaxis protein CheW [K03408]
* cheA (PPC_1724): chemotaxis sensor histidine kinase CheA [K03407; EC 2.7.13.3]
* PPC_1722: chemotaxis protein CheY [K03413]
* PPC_3272: protein-glutamate methylesterase, CheB family [K03412; EC 3.1.1.61, 3.5.1.44]
* cheB (PPC_1725): chemotaxis-specific methylesterase [K03412; EC 3.1.1.61, 3.5.1.44]
* PPC_5040: chemotaxis protein CheW [K03415]
* PPC_4591: chemotaxis protein CheV [K03415]
* PPC_4300: chemotaxis protein CheW [K03415]
* PPC_5771: type IV pilus biogenesis protein PilJ [K02660]
* PPC_5772: type IV pilus biogenesis protein PilI [K02659]
* PPC_5770: sensor histidine kinase/response regulator [K06596]
* PPC_5774: response regulator receiver [K02657]
* PPC_5773: type IV pilus response regulator PilH [K02658]
* PPC_5769: CheW domain-containing protein [K06598]
* PPC_1168: chemotaxis protein methyltransferase WspC [K13486]
* PPC_1166: methyl-accepting chemotaxis protein [K13487]
* PPC_1167: chemotaxis protein CheW [K13488]
* PPC_1169: CheW domain-containing protein WspD [K13489]
* PPC_1170: sensor histidine kinase/response regulator [K13490]
* cheB (PPC_1171): chemotaxis-specific methylesterase [K13491; EC 3.1.1.61]
* PPC_1172: response regulator WspR [K11444; EC 2.7.7.65]
* PPC_5180: bacteriophytochrome histidine kinase [K11354; EC 2.7.13.3]
* PPC_3270: response regulator [K13589]
* PPC_2707: TRAP dicarboxylate transporter subunit DctP [K11688]
* PPC_2708: tripartite ATP-independent periplasmic transporter DctQ [K11689]
* PPC_2709: C4-dicarboxylate transporter [K11690]
* PPC_1688: flagellar regulator FleQ [K10941]
* PPC_1689: flagellar sensor histidine kinase FleS [K10942; EC 2.7.13.3]
* PPC_1690: sigma-54 dependent DNA-binding response regulator FleR [K10943]
* PPC_4884: sensor histidine kinase [K17060; EC 2.7.13.3]
* PPC_4885: sigma-54 dependent DNA-binding response regulator [K17061]
* gltL (PPC_4883): glutamate/aspartate ABC transporter ATP-binding protein GltL [K10004; EC 7.4.2.1]
* gltK (PPC_4882): glutamate/aspartate ABC transporter permease GltK [K10002]
* PPC_4881: amino acid ABC transporter permease [K10003]
* PPC_4880: extracellular solute-binding protein [K10001]
* ansB (PPC_2112): glutamin-(asparagin-)ase [K05597; EC 3.5.1.38]
* vfr (PPC_5565): DNA-binding transcriptional dual regulator Crp [K10914]
* PPC_0205: cyclic nucleotide-binding protein [K10914]
* PPC_5239: cyclic nucleotide-binding protein [K10914]
* PPC_1559: cyclic nucleotide-binding protein [K10914]
* PPC_3188: glutaminase [K01425; EC 3.5.1.2]
* PPC_0919: sensor histidine kinase [K15011; EC 2.7.13.3]
* PPC_0920: Fis family DNA-binding response regulator [K15012]
* petA (PPC_5079): ubiquinol-cytochrome c reductase, iron-sulfur subunit [K00411; EC 7.1.1.8]
* petB (PPC_5078): ubiquinol-cytochrome c reductase, cytochrome b [K00412]
* PPC_5077: ubiquinol-cytochrome c reductase, cytochrome c1 [K00413]
* PPC_0330: cytochrome c2 [K08738]
* PPC_4829: methyl-accepting chemotaxis protein [K08738]
* PPC_1974: cbb3-type cytochrome c oxidase subunit I [K00404; EC 7.1.1.9]
* ccoN2 (PPC_1978): cbb3-type cytochrome c oxidase subunit I [K00404; EC 7.1.1.9]
* ccoN_3 (PPC_2880): cbb3-type cytochrome c oxidase subunit I [K00404; EC 7.1.1.9]
* ccoO_1 (PPC_1973): cbb3-type cytochrome c oxidase subunit II [K00405]
* ccoO_2 (PPC_1977): cbb3-type cytochrome c oxidase subunit II [K00405]
* ccoQ_1 (PPC_1972): cytochrome c oxidase, cbb3-type, CcoQ subunit [K00407]
* ccoQ_2 (PPC_1976): cytochrome c oxidase, cbb3-type, CcoQ subunit [K00407]
* ccoP_1 (PPC_1971): cytochrome c oxidase, cbb3-type subunit III [K00406]
* ccoP_2 (PPC_1975): cytochrome c oxidase, cbb3-type subunit III [K00406]
* cydA_2 (PPC_5339): cytochrome d ubiquinol oxidase, subunit I [K00425; EC 7.1.1.7]
* cydA_1 (PPC_3874): cytochrome d ubiquinol oxidase subunit I [K00425; EC 7.1.1.7]
* cydB_1 (PPC_3875): cytochrome d ubiquinol oxidase subunit II [K00426; EC 7.1.1.7]
* cydB2 (PPC_5338): cytochrome d ubiquinol oxidase, subunit II [K00426; EC 7.1.1.7]
* fitF (PPC_3022): sensory box sensor histidine kinase/response regulator FitF [K19616; EC 2.7.13.3]
* fitH (PPC_3024): response regulator FitH [K19617]
* fitG (PPC_3023): transcriptional regulator FitG [K19618]
* fitA (PPC_3017): type I secretion system ATPase FitA [K12530]
* fitB (PPC_3018): type I secretion membrane fusion protein FitB [K12532]
* fitC (PPC_3019): type I secretion system ATPase FitC [K12531]
* PPC_0551: TolC family type I secretion outer membrane protein [K12340]
* fitE (PPC_3021): TolC family type I secretion outer membrane protein FitE [K12340]
* PPC_2976: outer membrane efflux protein [K12340]
* fitD (PPC_3020): cytotoxin FitD [K19615]
* PPC_3110: polysaccharide biosynthesis/export protein [K01991]
* PPC_1829: low molecular weight phosphotyrosine protein phosphatase [K25307; EC 3.1.3.48]
* wecB (PPC_3733): UDP-N-acetylglucosamine 2-epimerase [K01791; EC 5.1.3.14]
* PPC_3337: ECF family RNA polymerase sigma factor [K23514]
* PPC_1021: RNA polymerase sigma factor [K23514]
* PPC_5648: RNA polymerase sigma factor [K23514]
* PPC_2404: sigma-70 family RNA polymerase sigma factor [K23514]
* PPC_2332: RNA polymerase sigma factor, FecI family [K23514]
* PPC_3634: ECF subfamily RNA polymerase sigma factor [K23514]
* PPC_0129: ECF family RNA polymerase sigma factor [K23514]
* PPC_0147: ECF family RNA polymerase sigma factor [K23514]
* PPC_5649: FecR/PupR family sigma factor regulatory protein [K07165]
* PPC_2333: fec operon regulator FecR [K07165]
* pupR (PPC_2572): sigma factor regulatory protein PupR [K07165]
* PPC_3184: FecR/PupR family sigma factor regulatory protein [K07165]
* PPC_3338: FecR/PupR family sigma factor regulatory protein [K07165]
* PPC_2405: FecR/PupR family sigma factor regulatory protein [K07165]
* PPC_2428: FecR/PupR family sigma factor regulatory protein [K07165]
* hasS (PPC_5351): sigma factor regulatory protein HasS [K07165]
* PPC_4728: FecR/PupR family sigma factor regulatory protein [K07165]
* PPC_0148: FecR/PupR family sigma factor regulatory protein [K07165]
* PPC_1020: regulatory protein [K07165]
* PPC_1026: FecR/PupR family sigma factor regulatory protein [K07165]
* PPC_1426: FecR/PupR family sigma factor regulatory protein [K07165]
* PPC_3633: pupR protein [K07165]
* PPC_3639: sigma factor regulatory protein [K07165]
* PPC_3750: FecR/PupR family sigma factor regulatory protein [K07165]
* PPC_4138: FecR/PupR family sigma factor regulatory protein [K07165]
* fpvR (PPC_2935): sigma factor regulatory protein FpvR [K07165]
* PPC_2792: FecR/PupR family sigma factor regulatory protein [K07165]
* PPC_0128: FecR/PupR family sigma factor regulatory protein [K07165]
* PPC_4342: sensor histidine kinase/response regulator [K20973; EC 2.7.13.3]
* PPC_1792: sensor histidine kinase/response regulator [K20974; EC 2.7.13.3]
* pedS1 (PPC_2243): two-component sensor histidine kinase PedS1 [K20975; EC 2.7.13.3]
* PPC_1699: HPt domain-containing protein [K20976]
* PPC_1698: response regulator [K20977]
* PPC_1697: STAS domain-containing protein [K20978]
* PPC_4593: anti-sigma-28 factor, FlgM [K02398]

Compounds on the reference map, across all species:
Oxygen; Orthophosphate; L-Glutamate; D-Glucose; Manganese; Oxaloacetate; Zinc cation; Succinate; L-Aspartate; L-Glutamine; Copper; Nitrite; D-Glucose 6-phosphate; Fumarate; (S)-Malate; Citrate; Acetoacetate; CO; Potassium cation; Nitrate; Hydrogen; Nickel; Magnesium cation; Ubiquinone; Nitric oxide; L-Noradrenaline; Nitrogen; L-Adrenaline; Menaquinone; L-Fucose; Trimethylamine N-oxide; Bacitracin; Tetrathionate; (3R)-3-Hydroxydodecanoyl-[acyl-carrier protein]; 2-Demethylmenaquinone; Fe-enterobactin; Vancomycin; Lead; Polymyxin B; N-(3-(S)-Hydroxybutyryl)homoserine lactone; 3-Hydroxy-palmitic acid methyl ester; Ramoplanin A2; Colistin sulfate; Fe3+; AI-2; 3',5'-Cyclic diGMP; CAI-1; 12-Methyltetradecanoic acid; cis-11-Methyl-2-dodecenoic acid; AIP-1; CSP; AIP-2; AIP-3; AIP-4; AgrD1 peptide

Related pathways:
* Oxidative phosphorylation; Peptidoglycan biosynthesis; Nitrogen metabolism; Bacterial chemotaxis; Flagellar assembly; Bacterial secretion system
